One subsystem of ModelinRefCondition_fgam (SystemsBioinformatics/cbmpy), a genome-scale metabolic model of an organism or community that the file does not name: 3 reactions.
The model file names no subsystems; reactions are grouped by the subsystem or pathway that their identifiers have in BiGG, VMH, KEGG or MetaCyc, so a group may be only a fragment of its pathway.

- Nicotinamide adenine dinucleotide phosphate - reduced + 2-C-methyl-D-erythritol 2,4-cyclodiphosphate → H2O + Nicotinamide adenine dinucleotide phosphate + 1-hydroxy-2-methyl-2-(E)-butenyl 4-diphosphate in the cytosol. 2C-methyl-D-erythritol 2,4 cyclodiphosphate dehydratase, no gene assigned.
- H+ + Nicotinamide adenine dinucleotide phosphate - reduced + 1-hydroxy-2-methyl-2-(E)-butenyl 4-diphosphate → H2O + Nicotinamide adenine dinucleotide phosphate + Isopentenyl diphosphate in the cytosol. 1-hydroxy-2-methyl-2-(E)-butenyl 4-diphosphate reductase (ipdp) (EC 1.17.1.2), no gene assigned.
- H+ + Nicotinamide adenine dinucleotide phosphate - reduced + 1-hydroxy-2-methyl-2-(E)-butenyl 4-diphosphate → H2O + Nicotinamide adenine dinucleotide phosphate + Dimethylallyl diphosphate in the cytosol. 1-hydroxy-2-methyl-2-(E)-butenyl 4-diphosphate reductase (dmpp) (EC 1.17.1.2), no gene assigned.

Subsystem: Terpenoid backbone biosynthesis